# Cardiolipin Biosynthesis CL(10:0/i-14:0/i-18:0/a-25:0) (SMP0181336, PW183028)

Organism: Homo sapiens
Category: Metabolic

## Description
Cardiolipin (CL) is an important component of the inner mitochondrial membrane where it constitutes about 20% of the total lipid composition. It is essential for the optimal function of numerous enzymes that are involved in mitochondrial energy metabolism (Wikipedia). Cardiolipin biosynthesis occurs mainly in the mitochondria, but there also exists an alternative synthesis route for CDP-diacylglycerol that takes place in the endoplasmic reticulum. This second route may supplement this pathway. All membrane-localized enzymes are coloured dark green in the image. First, dihydroxyacetone phosphate (or glycerone phosphate) from glycolysis is used by the cytosolic enzyme glycerol-3-phosphate dehydrogenase [NAD(+)] to synthesize sn-glycerol 3-phosphate. Second, the mitochondrial outer membrane enzyme glycerol-3-phosphate acyltransferase esterifies an acyl-group to the sn-1 position of sn-glycerol 3-phosphate to form 1-acyl-sn-glycerol 3-phosphate (lysophosphatidic acid or LPA). Third, the enzyme 1-acyl-sn-glycerol-3-phosphate acyltransferase converts LPA into phosphatidic acid (PA or 1,2-diacyl-sn-glycerol 3-phosphate) by esterifying an acyl-group to the sn-2 position of the glycerol backbone. PA is then transferred to the inner mitochondrial membrane to continue cardiolipin synthesis. Fourth, magnesium-dependent phosphatidate cytidylyltransferase catalyzes the conversion of PA into CDP-diacylglycerol. Fifth, CDP-diacylglycerol--glycerol-3-phosphate 3-phosphatidyltransferase synthesizes phosphatidylglycerophosphate (PGP). Sixth, phosphatidylglycerophosphatase and protein-tyrosine phosphatase dephosphorylates PGP to form phosphatidylglycerol (PG). Last, cardiolipin synthase catalyzes the synthesis of cardiolipin by transferring a phosphatidyl group from a second CDP-diacylglycerol to PG. It requires a divalent metal cation cofactor.

## Proteins
Glycerol-3-phosphate dehydrogenase [NAD(+)], cytoplasmic (GPD1, P21695); 1-Acyl-sn-glycerol-3-phosphate acyltransferase epsilon (AGPAT5, Q9NUQ2); Phosphatidate cytidylyltransferase 2 (CDS2, O95674); CDP-diacylglycerol--glycerol-3-phosphate 3-phosphatidyltransferase, mitochondrial (PGS1, Q32NB8); Phosphatidylglycerophosphatase and protein-tyrosine phosphatase 1 (PTPMT1, Q8WUK0); Cardiolipin synthase (CRLS1, Q9UJA2); Glycerol-3-phosphate acyltransferase

## Genes in the diagram
GPAM

## Metabolites
CDP-DG(i-18:0/a-25:0); Coenzyme A; Cytidine monophosphate; Cytidine triphosphate; Decanoyl-CoA; Dihydroxyacetone phosphate; Glycerol 3-phosphate; Hydrogen Ion; Isotetradecanoyl-CoA; LysoPA(10:0/0:0); NAD; NADH; PA(10:0/i-14:0); PG(16:0/16:0); Phosphate; Pyrophosphate; Water

## Reactions among these elements
1. Dihydroxyacetone phosphate + NADH => Glycerol 3-phosphate + NAD; enzyme: Glycerol-3-phosphate dehydrogenase [NAD(+)], cytoplasmic (GPD1)
2. Decanoyl-CoA + Glycerol 3-phosphate => Coenzyme A + LysoPA(10:0/0:0); enzyme: Glycerol-3-phosphate acyltransferase (GPAM), glycerol-3-phosphate acyltransferase
3. LysoPA(10:0/0:0) + Isotetradecanoyl-CoA => Coenzyme A + PA(10:0/i-14:0); enzyme: 1-Acyl-sn-glycerol-3-phosphate acyltransferase epsilon

## References
PMID 16678169, PMID 21173190, PMID 22409430, PMID 16460752, PMID 24549054, PMID 7772607, PMID 14702039, PMID 17974005